Alternate Carbon and Nitrogen source, D Amino acids Metabolism in an organism or community that the file does not name
Subsystem of Mergem of iABA974 (mergem v1.1.0) (AzizBenA/iABA974_SoF1_GEM), a genome-scale metabolic model of an organism or community that the file does not name. It holds 10 reactions and 1 gene.
The model file names no subsystems; reactions are grouped by the subsystem or pathway that their identifiers have in BiGG, VMH, KEGG or MetaCyc, so a group may be only a fragment of its pathway.

- FAD + H2O + D Tyrosine => 3-(4-Hydroxyphenyl)pyruvate + FADH2 + Ammonium in the cytosol. D Amino acid dehydrogenase  tyr D, encoded by AAFOLC_10305. MetaNetX MNXR155461.
- FAD + H2O + D Valine => 3-Methyl-2-oxobutanoate + FADH2 + Ammonium in the cytosol. D Amino acid dehydrogenase  val D, encoded by AAFOLC_10305. MetaNetX MNXR155462.
- D-Arginine + FAD + H2O => 2-Oxoarginine + FADH2 + Ammonium in the cytosol. D Amino acid dehydrogenase  arg D, encoded by AAFOLC_10305. MetaNetX MNXR155463.
- FAD + H2O + D Leucine => 4-Methyl-2-oxopentanoate + FADH2 + Ammonium in the cytosol. D Amino acid dehydrogenase  leu D, encoded by AAFOLC_10305. MetaNetX MNXR155464.
- FAD + H2O + D-Methionine => 2-keto-4-methylthiobutyrate + FADH2 + Ammonium in the cytosol. D Amino acid dehydrogenase  D met, encoded by AAFOLC_10305. MetaNetX MNXR155465.
- FAD + H2O + D-Ornithine => 5-Amino-2-oxopentanoate + FADH2 + Ammonium in the cytosol. D Amino acid dehydrogenase  orn D, encoded by AAFOLC_10305. MetaNetX MNXR155466.
- FAD + D-Proline => 1-Pyrroline-2-carboxylate + FADH2 + H+ in the cytosol. D Amino acid dehydrogenase  pro D, encoded by AAFOLC_10305. MetaNetX MNXR155467.
- 1-Pyrroline-2-carboxylate + 2 H+ + NADPH => NADP+ + L-Proline in the cytosol. Delta1 piperideine 2 carboxylate reductase (EC 1.5.1.1, 1.5.1.21, 1.5.1.49), no gene assigned. Rhea 20319, 20317; MetaNetX MNXR106884.
- FAD + H2O + D-Serine => FADH2 + Hydroxypyruvate + Ammonium in the cytosol. D Amino acid dehydrogenase  ser D, encoded by AAFOLC_10305. MetaNetX MNXR155468.
- L-Cysteine <=> D-Cysteine in the cytosol. Cysteine racemase (EC 5.1.1.10), no gene assigned. Rhea 59273, 59272; MetaNetX MNXR106740.